One subsystem of Bacteroides_thetaiotaomicron_VPI_5482&Escherichia_coli_str_K_12_substr_MG1655 (Aruldoss-Immanuel/Community_model), a genome-scale metabolic model of Bacteroides thetaiotaomicron: 383 reactions and 309 genes (part 1 of 3).

1. S-Propane-1,2-diol facilitated transport
   (S)-propane-1,2-diol [e org1] <=> (S)-propane-1,2-diol [c org1]

2. 2-Oxobutanoate transport via proton symport, reversible
   2-Oxobutanoate [e org1] + proton [e org1] <=> 2-Oxobutanoate [c org1] + proton [c org1]

3. N-acetylgalactosamine reversible transport via proton symport
   N-acetyl-D-galactosamine [e org1] + proton [e org1] <=> N-acetyl-D-galactosamine [c org1] + proton [c org1]

4. acgam[c] transport via proton symport
   N-acetyl-D-glucosamine [e org1] + proton [e org1] <=> N-acetyl-D-glucosamine [c org1] + proton [c org1]

5. N-Acetyl-D-glucosamine transport via permease
   N-acetyl-D-glucosamine [e org1] <=> N-acetyl-D-glucosamine [c org1]
   Genes: 226186.12.peg.4733_org1

6. N-acetylneuraminic acid uptake via ABC transporter
   N-acetylneuraminate [e org1] + ATP [c org1] + Water [c org1] => N-acetylneuraminate [c org1] + ADP [c org1] + proton [c org1] + hydrogenphosphate [c org1]

7. Acetate Reversible Transport via Proton Symport
   acetate [e org1] + proton [e org1] <=> acetate [c org1] + proton [c org1]

8. Adenosine Transport Cnt3
   Adenosine [e org1] + proton [e org1] <=> Adenosine [c org1] + proton [c org1]
   Genes: 6666666.58896.peg.4618_org1

9. Adenosylcobalamin transport via ABC system
   Adenosylcobalamin [e org1] + ATP [c org1] + Water [c org1] => Adenosylcobalamin [c org1] + ADP [c org1] + proton [c org1] + hydrogenphosphate [c org1]
   Genes: 6666666.58896.peg.2256_org1

10. L-arabinose transport via ABC system
   L-arabinose [e org1] + ATP [c org1] + Water [c org1] => ADP [c org1] + L-arabinose [c org1] + proton [c org1] + hydrogenphosphate [c org1]

11. L-arganine reversible transport via proton symport
   L-argininium(1+) [e org1] + proton [e org1] <=> L-argininium(1+) [c org1] + proton [c org1]

12. arsenobetaine transport in via ABC system
   Arsenobetaine [e org1] + ATP [c org1] + Water [c org1] => ADP [c org1] + Arsenobetaine [c org1] + proton [c org1] + hydrogenphosphate [c org1]
   Genes: 6666666.58896.peg.1862_org1 and 6666666.58896.peg.1864_org1 and 6666666.58896.peg.1863_org1

13. L-asparagine reversible transport via proton symport
   L-asparagine [e org1] + proton [e org1] <=> L-asparagine [c org1] + proton [c org1]

14. Bile acid transport, cholate
   Cholate [e org1] + proton [e org1] <=> Cholate [c org1] + proton [c org1]

15. Bile acid transport, 7-Dehydrocholate
   3alpha,12alpha-Dihydroxy-7-oxo-5beta-cholanate [e org1] + proton [e org1] <=> 3alpha,12alpha-Dihydroxy-7-oxo-5beta-cholanate [c org1] + proton [c org1]

16. Biotin transport via ABC system
   ATP [c org1] + Biotin [e org1] + Water [c org1] => ADP [c org1] + Biotin [c org1] + proton [c org1] + hydrogenphosphate [c org1]

17. Calcium transport via proton antiport, irreversible
   calcium(2+) [e org1] + proton [c org1] => calcium(2+) [c org1] + proton [e org1]

18. Cob(1)alamin transport via ABC system
   ATP [c org1] + Cob(I)alamin [e org1] + Water [c org1] => ADP [c org1] + Cob(I)alamin [c org1] + proton [c org1] + hydrogenphosphate [c org1]
   Genes: 6666666.58896.peg.2256_org1

19. Cob(II)alamin transport via ABC system
   ATP [c org1] + Cob(II)alamin [e org1] + Water [c org1] => ADP [c org1] + Cob(II)alamin [c org1] + proton [c org1] + hydrogenphosphate [c org1]
   Genes: 6666666.58896.peg.2256_org1

20. cadmium transport out via ABC system
   ATP [c org1] + Cadmium [c org1] + Water [c org1] => ADP [c org1] + Cadmium [e org1] + proton [c org1] + hydrogenphosphate [c org1]
   Genes: 6666666.58896.peg.2690_org1 or 6666666.58896.peg.1149_org1

21. cadmium transport out via antiport, reversible
   Cadmium [c org1] + proton [e org1] + potassium [e org1] <=> Cadmium [e org1] + proton [c org1] + potassium [c org1]
   Genes: 6666666.58896.peg.524_org1

22. potassium transport via uniport reversible (facilitated diffusion)
   potassium [e org1] <=> potassium [c org1]
   Genes: 6666666.58896.peg.4991_org1 or 6666666.58896.peg.2555_org1

23. potassium proton antiporter irreversible
   proton [e org1] + potassium [c org1] => proton [c org1] + potassium [e org1]
   Genes: (6666666.58896.peg.4366_org1 or 6666666.58896.peg.4969_org1) or (6666666.58896.peg.4367_org1 or 6666666.58896.peg.4970_org1)

24. H+/K+ Gastric/Non-Gastric P-ATPase And ABC ATPase
   ATP [c org1] + Water [c org1] + potassium [e org1] => ADP [c org1] + proton [e org1] + potassium [c org1] + hydrogenphosphate [c org1]
   Genes: 6666666.58896.peg.2592_org1 or 6666666.58896.peg.2590_org1 or 6666666.58896.peg.2591_org1

25. ammonium transport out via K+ antiport
   potassium [c org1] + Ammonium [e org1] => potassium [e org1] + Ammonium [c org1]

26. ZN2t4
   proton [e org1] + potassium [e org1] + Zinc [c org1] <=> proton [c org1] + potassium [c org1] + Zinc [e org1]
   Genes: 6666666.58896.peg.524_org1

27. zinc transport via ABC system
   ATP [c org1] + Water [c org1] + Zinc [e org1] => ADP [c org1] + proton [c org1] + hydrogenphosphate [c org1] + Zinc [c org1]
   Genes: 6666666.58896.peg.3473_org1 and 6666666.58896.peg.3474_org1 and 6666666.58896.peg.2371_org1

28. Cys-Gly Transport in via Proton Symport
   L-cysteinylglycine [e org1] + 2 proton [e org1] => L-cysteinylglycine [c org1] + 2 proton [c org1]

29. Chitobiose transport via ABC system
   ATP [c org1] + N,N-diacetylchitobiose [e org1] + Water [c org1] => ADP [c org1] + N,N-diacetylchitobiose [c org1] + proton [c org1] + hydrogenphosphate [c org1]

30. CO2 Transporter via Diffusion
   carbon dioxide [e org1] <=> carbon dioxide [c org1]

31. cobalt transport in/out via permease (no H+)
   Co2+ [c org1] <=> Co2+ [e org1]
   Genes: 6666666.58896.peg.4983_org1 or 6666666.58896.peg.3651_org1

32. chromate transport out via proton antiport
   chromate [c org1] + proton [e org1] <=> chromate [e org1] + proton [c org1]
   Genes: 6666666.58896.peg.2980_org1 or 6666666.58896.peg.1849_org1 or 6666666.58896.peg.1848_org1 or 6666666.58896.peg.2979_org1

33. Crotono-betaine ABC transport
   ATP [c org1] + crotonobetaine [e org1] + Water [c org1] => ADP [c org1] + crotonobetaine [c org1] + proton [c org1] + hydrogenphosphate [c org1]
   Genes: 6666666.58896.peg.1862_org1 and 6666666.58896.peg.1864_org1 and 6666666.58896.peg.1863_org1

34. L-cysteine reversible transport via proton symport
   L-cysteine [e org1] + proton [e org1] <=> L-cysteine [c org1] + proton [c org1]

35. Cytidine Transport in via Proton Symport, Reversible
   Cytidine [e org1] + proton [e org1] <=> Cytidine [c org1] + proton [c org1]
   Genes: 6666666.58896.peg.4618_org1

36. deoxyadenosine transport in via proton symport reversible
   2-deoxyadenosine [e org1] + proton [e org1] <=> 2-deoxyadenosine [c org1] + proton [c org1]
   Genes: 6666666.58896.peg.4618_org1

37. deoxycytidine transport in via proton symport reversible
   Deoxycytidine [e org1] + proton [e org1] <=> Deoxycytidine [c org1] + proton [c org1]
   Genes: 6666666.58896.peg.4618_org1

38. Fatty acid (dodecanoate) transport via facilitated irreversible diffusion
   laurate [e org1] <=> laurate [c org1]

39. deoxyguanosine transport in via proton symport
   Deoxyguanosine [e org1] + proton [e org1] => Deoxyguanosine [c org1] + proton [c org1]
   Genes: 6666666.58896.peg.4618_org1

40. deoxyinosine transport in via proton symport
   Deoxyinosine [e org1] + proton [e org1] => Deoxyinosine [c org1] + proton [c org1]
   Genes: 6666666.58896.peg.4618_org1

41. deoxyuridine transport in via proton symport
   Deoxyuridine [e org1] + proton [e org1] => Deoxyuridine [c org1] + proton [c org1]
   Genes: 6666666.58896.peg.4618_org1

42. D-Lactate Transport via Proton Symport
   proton [e org1] + (R)-lactate [e org1] <=> proton [c org1] + (R)-lactate [c org1]

43. iron (II) transport via ABC system
   ATP [c org1] + Fe2+ [e org1] + Water [c org1] => ADP [c org1] + Fe2+ [c org1] + proton [c org1] + hydrogenphosphate [c org1]
   Genes: 6666666.58896.peg.1697_org1

44. iron (III) transport via ABC system
   ATP [c org1] + Fe3+ [e org1] + Water [c org1] => ADP [c org1] + Fe3+ [c org1] + proton [c org1] + hydrogenphosphate [c org1]

45. iron (III) dicitrate transport via ABC system
   ATP [c org1] + 2 Citrate [e org1] + Fe3+ [e org1] + Water [c org1] => ADP [c org1] + 2 Citrate [c org1] + Fe3+ [c org1] + proton [c org1] + hydrogenphosphate [c org1]
   Genes: 6666666.58896.peg.2088_org1

46. formate transport in via proton symport
   Formate [e org1] + proton [e org1] <=> Formate [c org1] + proton [c org1]

47. D-fructose transport in via proton symport reversible
   D-Fructose [e org1] + proton [e org1] <=> D-Fructose [c org1] + proton [c org1]

48. L-fucose transport via proton symport (2 per proton)
   2 L-fucose [e org1] + proton [e org1] <=> 2 L-fucose [c org1] + proton [c org1]

49. L-Fucose transport via permease
   L-fucose [e org1] => L-fucose [c org1]
   Genes: 226186.12.peg.1304_org1

50. Galactitol transport via PEP:Pyr PTS
   galactitol [e org1] + Phosphoenolpyruvate [c org1] => Galactitol 1-phosphate [c org1] + pyruvate [c org1]
   Genes: 6666666.58896.peg.4377_org1

51. galacturonate transport in via proton symport
   D-Galacturonate [c org1] + proton [c org1] <=> D-Galacturonate [e org1] + proton [e org1]
   Genes: 6666666.58896.peg.4374_org1

52. D-galactose transport via ABC system
   ATP [c org1] + D-Galactose [e org1] + Water [c org1] => ADP [c org1] + D-Galactose [c org1] + proton [c org1] + hydrogenphosphate [c org1]

53. Galactose Transport (Uniport)
   D-Galactose [e org1] <=> D-Galactose [c org1]
   Genes: 226186.12.peg.369_org1

54. glucosamine transport (proton symport)
   D-Glucosamine [e org1] + proton [e org1] <=> D-Glucosamine [c org1] + proton [c org1]

55. gbbtn[c] ABC transport
   ATP [c org1] + gamma-butyrobetaine [e org1] + Water [c org1] => ADP [c org1] + gamma-butyrobetaine [c org1] + proton [c org1] + hydrogenphosphate [c org1]
   Genes: 6666666.58896.peg.1862_org1 and 6666666.58896.peg.1864_org1 and 6666666.58896.peg.1863_org1

56. Glycoaldehydye reversible transport
   glycolaldehyde [e org1] <=> glycolaldehyde [c org1]

57. glucuronate transport in via proton symport
   D-glucuronate [e org1] + proton [e org1] <=> D-glucuronate [c org1] + proton [c org1]
   Genes: 6666666.58896.peg.4374_org1

58. D-glucose transport via ABC system
   ATP [c org1] + D-glucose [e org1] + Water [c org1] => ADP [c org1] + D-glucose [c org1] + proton [c org1] + hydrogenphosphate [c org1]

59. 4-aminobutyrate/glutamate antiport
   4-Aminobutanoate [c org1] + L-glutamate(1-) [e org1] <=> 4-Aminobutanoate [e org1] + L-glutamate(1-) [c org1]
   Genes: 6666666.58896.peg.2753_org1

60. Glycine betaine transport via ABC system
   ATP [c org1] + glycine betaine [e org1] + Water [c org1] => ADP [c org1] + glycine betaine [c org1] + proton [c org1] + hydrogenphosphate [c org1]
   Genes: (6666666.58896.peg.1862_org1 and 6666666.58896.peg.1864_org1 and 6666666.58896.peg.1863_org1) or 6666666.58896.peg.1864_org1

61. Guanosine Transport in via Proton Symport Reversible
   Guanosine [e org1] + proton [e org1] <=> Guanosine [c org1] + proton [c org1]
   Genes: 6666666.58896.peg.4618_org1

62. H2O Transport via Diffusion
   Water [e org1] <=> Water [c org1]

63. h2s transport (diffusion)
   Hydrogen sulfide [e org1] <=> Hydrogen sulfide [c org1]

64. hydrogen transport
   Hydrogen [c org1] <=> Hydrogen [e org1]

65. Fatty Acid Transport via Diffusion
   Hexadecanoate (n-C16:0) [e org1] <=> Hexadecanoate (n-C16:0) [c org1]

66. Heme transport via ABC system
   ATP [c org1] + Water [c org1] + Protoheme [e org1] => ADP [c org1] + proton [c org1] + Protoheme [c org1] + hydrogenphosphate [c org1]

67. Mercury (Hg+2) ABC transporter
   ATP [c org1] + Water [c org1] + Hg2+ [c org1] => ADP [c org1] + proton [c org1] + Hg2+ [e org1] + hydrogenphosphate [c org1]
   Genes: 6666666.58896.peg.2690_org1 or 6666666.58896.peg.1149_org1

68. Indole-3-acetate transport in via proton symport reversible
   proton [e org1] + indole-3-acetate [e org1] <=> proton [c org1] + indole-3-acetate [c org1]

69. Indole transport via proton symport, reversible
   proton [e org1] + Indole [e org1] <=> proton [c org1] + Indole [c org1]

70. Inosine Transport in via Proton Symport, Reversible
   proton [e org1] + Inosine [e org1] <=> proton [c org1] + Inosine [c org1]
   Genes: 6666666.58896.peg.4618_org1

71. Inulin import through ABC transport system
   ATP [c org1] + Water [c org1] + Chicory inulin, 30 monosaccharide units (29 fru, 1 glc) on average [e org1] => ADP [c org1] + proton [c org1] + Chicory inulin, 30 monosaccharide units (29 fru, 1 glc) on average [c org1] + hydrogenphosphate [c org1]

72. Isobutyrate transport via proton symport
   proton [e org1] + Isobutyrate, 2-Methylpropanoate [e org1] <=> proton [c org1] + Isobutyrate, 2-Methylpropanoate [c org1]

73. Isocaproate transport via proton symport
   proton [e org1] + Isocaproate [e org1] <=> proton [c org1] + Isocaproate [c org1]

74. Isovalerate transport via proton symport
   proton [e org1] + Isovalerate, 3-Methylbutanoate [e org1] <=> proton [c org1] + Isovalerate, 3-Methylbutanoate [c org1]

75. lactose transport via ABC system (import)
   ATP [c org1] + Water [c org1] + Lactose [e org1] => ADP [c org1] + proton [c org1] + Lactose [c org1] + hydrogenphosphate [c org1]

76. L-leucine reversible transport via proton symport
   proton [e org1] + L-leucine [e org1] <=> proton [c org1] + L-leucine [c org1]

77. levanbiose transport
   ATP [c org1] + Water [c org1] + Levanbiose [e org1] => ADP [c org1] + proton [c org1] + Levanbiose [c org1] + hydrogenphosphate [c org1]

78. L-lysine transport out via proton antiport reversible
   proton [e org1] + L-lysinium(1+) [c org1] <=> proton [c org1] + L-lysinium(1+) [e org1]
   Genes: 6666666.58896.peg.1845_org1

79. L-Lactate Reversible Transport via Proton Symport
   proton [e org1] + (S)-lactate [e org1] <=> proton [c org1] + (S)-lactate [c org1]
   Genes: 226186.12.peg.1485_org1

80. Maltotriose transport via ABC system
   ATP [c org1] + Water [c org1] + maltotriose [e org1] => ADP [c org1] + proton [c org1] + maltotriose [c org1] + hydrogenphosphate [c org1]

81. maltose transport via ABC system
   ATP [c org1] + Water [c org1] + Maltose [e org1] => ADP [c org1] + proton [c org1] + Maltose [c org1] + hydrogenphosphate [c org1]

82. mannotriose transport via ABC transporter
   ATP [c org1] + Water [c org1] + mannotriose (beta-1,4) [e org1] => ADP [c org1] + proton [c org1] + mannotriose (beta-1,4) [c org1] + hydrogenphosphate [c org1]

83. mannose transport via ABC transporter
   ATP [c org1] + Water [c org1] + D-Mannose [e org1] => ADP [c org1] + proton [c org1] + D-Mannose [c org1] + hydrogenphosphate [c org1]

84. melibiose transport via ABC system (import)
   ATP [c org1] + Water [c org1] + Melibiose [e org1] => ADP [c org1] + proton [c org1] + Melibiose [c org1] + hydrogenphosphate [c org1]

85. Methanol Diffusion
   methanol [e org1] <=> methanol [c org1]

86. L-methionine-S-oxide reductase, reversible
   L-Methionine Sulfoxide + Reduced thioredoxin <=> Water + L-methionine + Oxidized thioredoxin  (c org1)
   Genes: 6666666.58896.peg.2674_org1

87. manganese transport in via proton symport
   proton [e org1] + Mn2+ [e org1] => proton [c org1] + Mn2+ [c org1]
   Genes: 6666666.58896.peg.662_org1

88. Nicotinic acid transport by proton symport reversible
   proton [c org1] + Nicotinate [c org1] <=> proton [e org1] + Nicotinate [e org1]

89. sodium transport out via proton antiport
   proton [e org1] + Sodium [c org1] => proton [c org1] + Sodium [e org1]
   Genes: 226186.12.peg.645_org1

90. Sodium Proton Antiporter (H:Na Is 1:1)
   proton [e org1] + Sodium [c org1] <=> proton [c org1] + Sodium [e org1]
   Genes: (6666666.58896.peg.3883_org1) or 6666666.58896.peg.668_org1 or 6666666.58896.peg.3883_org1

91. Transport of Ammonium ion
   Ammonium [e org1] <=> Ammonium [c org1]

92. O2 Transport (Diffusion)
   O2 [e org1] <=> O2 [c org1]

93. Fatty Acid Transport via Diffusion
   octadecanoate (n-C18:0) [e org1] <=> octadecanoate (n-C18:0) [c org1]

94. phenylacetate transport in via proton symporter
   proton [e org1] + phenylacetate [e org1] <=> proton [c org1] + phenylacetate [c org1]

95. Lead (Pb+2) ABC transporter
   ATP [c org1] + Water [c org1] + Lead [c org1] => ADP [c org1] + proton [c org1] + Lead [e org1] + hydrogenphosphate [c org1]
   Genes: 6666666.58896.peg.2690_org1 or 6666666.58896.peg.1149_org1

96. Phenol reversible transport via proton symport
   proton [e org1] + Phenol [e org1] <=> proton [c org1] + Phenol [c org1]

97. L-phenylalanine reversible transport via proton symport
   proton [e org1] + L-phenylalanine [e org1] <=> proton [c org1] + L-phenylalanine [c org1]

98. phosphate transport via ABC system
   ATP [c org1] + Water [c org1] + hydrogenphosphate [e org1] => ADP [c org1] + proton [c org1] + 2 hydrogenphosphate [c org1]
   Genes: 6666666.58896.peg.1406_org1 and 6666666.58896.peg.1408_org1 and 6666666.58896.peg.1407_org1 and (6666666.58896.peg.1409_org1 or 6666666.58896.peg.9_org1)

99. Transport of Orthophosphate
   proton [e org1] + hydrogenphosphate [e org1] <=> proton [c org1] + hydrogenphosphate [c org1]
   Genes: 6666666.58896.peg.4939_org1 or 6666666.58896.peg.2164_org1

100. PIt7ir
   3 Sodium [e org1] + hydrogenphosphate [e org1] => 3 Sodium [c org1] + hydrogenphosphate [c org1]
   Genes: 6666666.58896.peg.2705_org1

101. Propionate transport via proton symport reversible
   proton [c org1] + propionate [c org1] <=> proton [e org1] + propionate [e org1]

102. Diphosphate export via proton symport
   proton [c org1] + Diphosphate [c org1] => proton [e org1] + Diphosphate [e org1]
   Genes: 6666666.58896.peg.4939_org1 or 6666666.58896.peg.2164_org1

103. proline transporter
   Sodium [e org1] + L-proline [e org1] <=> Sodium [c org1] + L-proline [c org1]
   Genes: 6666666.58896.peg.198_org1

104. Transport of Pyridoxamine via Diffusion
   Pyridoxamine [e org1] <=> Pyridoxamine [c org1]
   Genes: 6666666.58896.peg.4456_org1

105. Transport of Pyridoxine via Diffusion
   Pyridoxine [e org1] <=> Pyridoxine [c org1]
   Genes: 6666666.58896.peg.4456_org1

106. Transport of Pyridoxal
   Pyridoxal [e org1] <=> Pyridoxal [c org1]
   Genes: 6666666.58896.peg.4456_org1

107. Ubiquinone-8 uptake via ABC transporter
   ATP [c org1] + Water [c org1] + Ubiquinone-8 [e org1] => ADP [c org1] + proton [c org1] + hydrogenphosphate [c org1] + Ubiquinone-8 [c org1]

108. raffinose transport via ABC system (import)
   ATP [c org1] + Water [c org1] + Raffinose [e org1] => ADP [c org1] + proton [c org1] + hydrogenphosphate [c org1] + Raffinose [c org1]

109. D-ribose transport via ABC system
   ATP [c org1] + Water [c org1] + D-ribose [e org1] => ADP [c org1] + proton [c org1] + hydrogenphosphate [c org1] + D-ribose [c org1]

110. L-rhamnose transport via proton symport
   proton [e org1] + L-Rhamnose [e org1] <=> proton [c org1] + L-Rhamnose [c org1]
   Genes: 6666666.58896.peg.4015_org1 or 6666666.58896.peg.3151_org1

111. L-serine reversible transport via proton symport
   proton [e org1] + L-serine [e org1] <=> proton [c org1] + L-serine [c org1]

112. sulfate transport in via proton symport
   proton [e org1] + sulfate [e org1] <=> proton [c org1] + sulfate [c org1]
   Genes: 6666666.58896.peg.434_org1 or 6666666.58896.peg.3399_org1

113. spermidine transport via ABC system
   ATP [c org1] + Water [c org1] + Spermidine [e org1] => ADP [c org1] + proton [c org1] + hydrogenphosphate [c org1] + Spermidine [c org1]
   Genes: 6666666.58896.peg.1373_org1 and 6666666.58896.peg.1371_org1 and 6666666.58896.peg.1372_org1 and 6666666.58896.peg.1370_org1

114. stachyose transport via ABC system (import)
   ATP [c org1] + Water [c org1] + Stachyose [e org1] => ADP [c org1] + proton [c org1] + hydrogenphosphate [c org1] + Stachyose [c org1]

115. succinate transport via proton symport
   proton [e org1] + Succinate [e org1] <=> proton [c org1] + Succinate [c org1]

116. sucrose transport in via proton symport
   proton [e org1] + Sucrose [e org1] => proton [c org1] + Sucrose [c org1]

117. Thymidine Transport in via Proton Symport Reversible
   proton [e org1] + Thymidine [e org1] <=> proton [c org1] + Thymidine [c org1]
   Genes: 6666666.58896.peg.4618_org1

118. L-threonine reversible transport via proton symport
   proton [e org1] + L-threonine [e org1] <=> proton [c org1] + L-threonine [c org1]

119. trehalose  transport via ABC system
   ATP [c org1] + Water [c org1] + Trehalose [e org1] => ADP [c org1] + proton [c org1] + hydrogenphosphate [c org1] + Trehalose [c org1]

120. L-tryptophan reversible transport via proton symport
   proton [e org1] + L-tryptophan [e org1] <=> proton [c org1] + L-tryptophan [c org1]

121. Tetradecanoate (Transport)
   tetradecanoate (n-C14:0) [e org1] <=> tetradecanoate (n-C14:0) [c org1]

122. uracil transport in via proton symport
   proton [e org1] + uracil [e org1] => proton [c org1] + uracil [c org1]
   Genes: 6666666.58896.peg.722_org1

123. Uridine Transport in via Proton Symport Reversible
   proton [e org1] + Uridine [e org1] <=> proton [c org1] + Uridine [c org1]
   Genes: 6666666.58896.peg.4618_org1

124. L-valine reversible transport via proton symport
   proton [e org1] + L-valine [e org1] <=> proton [c org1] + L-valine [c org1]

125. xanthine transport in via proton symport
   proton [e org1] + Xanthine [e org1] => proton [c org1] + Xanthine [c org1]
   Genes: 6666666.58896.peg.4767_org1

126. D-xylose transport via ABC system
   ATP [c org1] + Water [c org1] + aldehydo-D-xylose [e org1] => ADP [c org1] + proton [c org1] + hydrogenphosphate [c org1] + aldehydo-D-xylose [c org1]

127. D-Xylose Reversible Transport
   aldehydo-D-xylose [e org1] <=> aldehydo-D-xylose [c org1]
   Genes: 6666666.58896.peg.476_org1 or 6666666.58896.peg.840_org1 or 6666666.58896.peg.457_org1 or 6666666.58896.peg.3849_org1

128. Major Facilitator(MFS) TCDB:2.A.1.14.6
   Chloride [e org1] <=> Chloride [c org1]
   Genes: 6666666.58896.peg.4201_org1

129. S-Propane-1,2-diol facilitated transport
   (S)-propane-1,2-diol [e org2] <=> (S)-propane-1,2-diol [c org2]
   Genes: gap_filled_org2

130. 1,5-Diaminopentane (cadaverine) export
   1,5-Diaminopentane [c org2] => 1,5-Diaminopentane [e org2]

131. Lysine/Cadaverine antiporter
   1,5-Diaminopentane [c org2] + proton [e org2] + L-lysinium(1+) [e org2] <=> 1,5-Diaminopentane [e org2] + proton [c org2] + L-lysinium(1+) [c org2]
   Genes: 511145.12.peg.4264_org2

132. L-lysine reversible transport via proton symport
   proton [e org2] + L-lysinium(1+) [e org2] <=> proton [c org2] + L-lysinium(1+) [c org2]
   Genes: 511145.12.peg.2241_org2

133. L-lysine transport out via proton antiport (cytoplasm to extracellular)
   proton [e org2] + L-lysinium(1+) [c org2] => proton [c org2] + L-lysinium(1+) [e org2]
   Genes: 511145.12.peg.2681_org2

134. L-lysine transport via ABC system
   ATP [c org2] + Water [c org2] + L-lysinium(1+) [e org2] => ADP [c org2] + proton [c org2] + L-lysinium(1+) [c org2] + hydrogenphosphate [c org2]
   Genes: 511145.12.peg.2405_org2

135. 4-Hydroxybenzoate transport via proton symport
   4-hydroxybenzoate [e org2] + proton [e org2] <=> 4-hydroxybenzoate [c org2] + proton [c org2]

136. (4-hydroxyphenyl)acetaldehyde transport in via proton symport reversible
   (4-hydroxyphenyl)acetaldehyde [e org2] + proton [e org2] <=> (4-hydroxyphenyl)acetaldehyde [c org2] + proton [c org2]

137. Acetoacetate Transport via Proton Symport
   acetoacetate [e org2] + proton [e org2] <=> acetoacetate [c org2] + proton [c org2]
   Genes: 511145.12.peg.2312_org2

138. Acetaldehyde Reversible Transport
   acetaldehyde [e org2] <=> acetaldehyde [c org2]

139. N-acetylgalactosamine reversible transport via proton symport
   N-acetyl-D-galactosamine [e org2] + proton [e org2] <=> N-acetyl-D-galactosamine [c org2] + proton [c org2]

140. N-Acetyl-D-glucosamine transport via PEP:Pyr PTS
   N-acetyl-D-glucosamine [e org2] + Phosphoenolpyruvate [c org2] => N-acetyl-D-glucosamine 6-phosphate(2-) [c org2] + pyruvate [c org2]
   Genes: 511145.12.peg.705_org2

141. N-acetylneuraminic acid uptake via ABC transporter
   N-acetylneuraminate [e org2] + ATP [c org2] + Water [c org2] => N-acetylneuraminate [c org2] + ADP [c org2] + proton [c org2] + hydrogenphosphate [c org2]

142. N-acetylneuraminate proton symport, reversible
   N-acetylneuraminate [e org2] + proton [e org2] <=> N-acetylneuraminate [c org2] + proton [c org2]
   Genes: 511145.12.peg.3320_org2

143. Acetate Reversible Transport via Proton Symport
   acetate [e org2] + proton [e org2] <=> acetate [c org2] + proton [c org2]

144. Adenosine Transport Cnt3
   Adenosine [e org2] + proton [e org2] <=> Adenosine [c org2] + proton [c org2]
   Genes: 511145.12.peg.2490_org2 or 511145.12.peg.3060_org2

145. Adenosylcobalamin transport via ABC system
   Adenosylcobalamin [e org2] + ATP [c org2] + Water [c org2] => Adenosylcobalamin [c org2] + ADP [c org2] + proton [c org2] + hydrogenphosphate [c org2]
   Genes: 511145.12.peg.164_org2 and 511145.12.peg.1780_org2 and 511145.12.peg.1782_org2

146. 2-oxoglutarate reversible transport via symport
   2-Oxoglutarate [e org2] + proton [e org2] <=> 2-Oxoglutarate [c org2] + proton [c org2]
   Genes: 511145.12.peg.2690_org2 or 511145.12.peg.796_org2

147. L-alanyl-L-aspartate transport via ABC system
   L-alanyl-L-aspartate [e org2] + ATP [c org2] + Water [c org2] => ADP [c org2] + L-alanyl-L-aspartate [c org2] + proton [c org2] + hydrogenphosphate [c org2]
   Genes: (511145.12.peg.1293_org2 and 511145.12.peg.1295_org2 and 511145.12.peg.1296_org2 and 511145.12.peg.1297_org2) or 511145.12.peg.1554_org2 or 511145.12.peg.2267_org2 or 511145.12.peg.3657_org2 or 511145.12.peg.463_org2 or 511145.12.peg.857_org2

148. L-alanyl-L-glutamine transport via ABC system
   L-alanyl-L-glutamine [e org2] + ATP [c org2] + Water [c org2] => ADP [c org2] + L-alanyl-L-glutamine [c org2] + proton [c org2] + hydrogenphosphate [c org2]
   Genes: (511145.12.peg.1293_org2 and 511145.12.peg.1295_org2 and 511145.12.peg.1296_org2 and 511145.12.peg.1297_org2) or 511145.12.peg.1554_org2 or 511145.12.peg.2267_org2 or 511145.12.peg.3657_org2 or 511145.12.peg.463_org2 or 511145.12.peg.857_org2

149. L-alanyl-L-glutamate transport via ABC system
   L-alanyl-L-glutamate [e org2] + ATP [c org2] + Water [c org2] => ADP [c org2] + L-alanyl-L-glutamate [c org2] + proton [c org2] + hydrogenphosphate [c org2]
   Genes: (511145.12.peg.1293_org2 and 511145.12.peg.1295_org2 and 511145.12.peg.1296_org2 and 511145.12.peg.1297_org2) or 511145.12.peg.1554_org2 or 511145.12.peg.2267_org2 or 511145.12.peg.3657_org2 or 511145.12.peg.463_org2 or 511145.12.peg.857_org2

150. L-alanylglycine transport via ABC system
   L-alanylglycine [e org2] + ATP [c org2] + Water [c org2] => ADP [c org2] + L-alanylglycine [c org2] + proton [c org2] + hydrogenphosphate [c org2]
   Genes: (511145.12.peg.1293_org2 and 511145.12.peg.1295_org2 and 511145.12.peg.1296_org2 and 511145.12.peg.1297_org2) or 511145.12.peg.1554_org2 or 511145.12.peg.2267_org2 or 511145.12.peg.3657_org2 or 511145.12.peg.463_org2 or 511145.12.peg.857_org2

Subsystem: Transport, extracellular